SRR9275498.asm1 (Gibbons-Lab/2021_microbiome_course_data): Glutamate metabolism
Organism: an organism or community that the file does not name
7 reactions and 12 genes.
The model file names no subsystems; reactions are grouped by the subsystem or pathway that their identifiers have in BiGG, VMH, KEGG or MetaCyc, so a group may be only a fragment of its pathway.

1. UDP N acetylglucosamine diphosphorylase (UDPACGLP), EC 2.7.7.23
   N-Acetyl-D-glucosamine 1-phosphate + H+ + UTP <-> Diphosphate + UDP-N-acetyl-D-galactosamine  (cytosol)
   Genes: k141_40_10

2. Glutamine synthetase (GLNS), EC 6.3.1.2
   ATP + L-Glutamate + Ammonium -> ADP + L-Glutamine + H+ + Phosphate  (cytosol)
   Genes: k141_0_131 or k141_77_102

3. Glutaminase (GLUN), EC 1.4.1.13, 1.4.7.1, 3.5.1.2, 3.5.1.38, 4.3.3.6, 6.3.4.2, 6.3.5.2, 6.3.5.4, 6.3.5.5
   L-Glutamine + H2O -> L-Glutamate + Ammonium  (cytosol)
   Genes: k141_31_3 or k141_50_178 or k141_73_62 or k141_73_63 or k141_77_170

4. Glutamate dehydrogenase  NAD (GLUDxi), EC 1.4.1.2, 1.4.1.3, 1.4.1.4
   L-Glutamate + H2O + NAD+ <-> 2-Oxoglutarate + H+ + NADH + Ammonium  (cytosol)
   Genes: k141_72_18

5. Glutamate dehydrogenase (NADP) (GLUDy), EC 1.4.1.13, 1.4.1.3, 1.4.1.4
   L-Glutamate + H2O + NADP+ <-> 2-Oxoglutarate + H+ + NADPH + Ammonium  (cytosol)
   Genes: k141_72_18 or (k141_50_177 and k141_71_3)

6. Glutamate synthase  NADH2 (GLUSx), EC 1.4.1.14
   2-Oxoglutarate + L-Glutamine + H+ + NADH -> 2 L-Glutamate + NAD+  (cytosol)
   Genes: k141_34_5 or k141_50_177 or k141_50_178 or (k141_50_177 and k141_50_178)

7. Glutamate synthase (NADPH) (GLUSy), EC 1.4.1.13
   2-Oxoglutarate + L-Glutamine + H+ + NADPH -> 2 L-Glutamate + NADP+  (cytosol)
   Genes: k141_34_5 or k141_50_177 or k141_50_178 or (k141_50_177 and k141_50_178) or (k141_50_177 and k141_71_3)

Genes: k141_0_131, k141_77_102, k141_72_18, k141_50_177, k141_71_3, k141_31_3, k141_50_178, k141_73_62, k141_73_63, k141_77_170, k141_34_5, k141_40_10